Pathway: Arginine biosynthesis - Hyphomicrobium denitrificans 1NES1
KEGG pathway hdt00220
Organism: Hyphomicrobium denitrificans 1NES1 (Prokaryotes > Bacteria > Alphaproteobacteria > Hyphomicrobium)
Genes are placed on KEGG's reference pathway by orthology. The organism may not use every step.
Only part of this genome's gene assignments is listed here.
Class: Metabolism > Amino acid metabolism

## Ornithine biosynthesis, glutamate => ornithine (module M00028, complete in this genome)
Step 1: L-Glutamate => N-Acetyl-L-glutamate. Acetyl-CoA + L-Glutamate <=> CoA + N-Acetyl-L-glutamate (R00259, EC 2.3.1.1). Catalysed by glutamate N-acetyltransferase / amino-acid N-acetyltransferase: argJ (HYPDE_39103).
Step 2: N-Acetyl-L-glutamate => N-Acetyl-L-glutamate 5-phosphate. ATP + N-Acetyl-L-glutamate <=> ADP + N-Acetyl-L-glutamate 5-phosphate (R02649, EC 2.7.2.8). Catalysed by acetylglutamate kinase: HYPDE_40973.
Step 3: N-Acetyl-L-glutamate 5-phosphate => N-Acetyl-L-glutamate 5-semialdehyde. N-Acetyl-L-glutamate 5-semialdehyde + Orthophosphate + NADP+ <=> N-Acetyl-L-glutamate 5-phosphate + NADPH + H+ (R03443, EC 1.2.1.38). Catalysed by N-acetyl-gamma-glutamyl-phosphate reductase: HYPDE_31758.
Step 4: N-Acetyl-L-glutamate 5-semialdehyde => N-Acetylornithine. N-Acetylornithine + 2-Oxoglutarate <=> N-Acetyl-L-glutamate 5-semialdehyde + L-Glutamate (R02283, EC 2.6.1.11). Catalysed by acetylornithine/N-succinyldiaminopimelate aminotransferase: HYPDE_22628.
Step 5: N-Acetylornithine => L-Ornithine. N-Acetylornithine + H2O <=> Acetate + L-Ornithine (R00669, EC 3.5.1.16). Catalysed by acetylornithine deacetylase: HYPDE_22648. Alternatively: N-Acetylornithine + L-Glutamate <=> L-Ornithine + N-Acetyl-L-glutamate (R02282, EC 2.3.1.35). Catalysed by glutamate N-acetyltransferase / amino-acid N-acetyltransferase: argJ.

## Arginine biosynthesis, ornithine => arginine (module M00844, complete in this genome)
Step 1: Carbamoyl phosphate + L-Ornithine => L-Citrulline. Carbamoyl phosphate + L-Ornithine <=> Orthophosphate + L-Citrulline (R01398, EC 2.1.3.3). Catalysed by ornithine carbamoyltransferase: HYPDE_22633.
Step 2: L-Citrulline + L-Aspartate => N-(L-Arginino)succinate. ATP + L-Citrulline + L-Aspartate <=> AMP + Diphosphate + N-(L-Arginino)succinate (R01954, EC 6.3.4.5). Catalysed by argininosuccinate synthase: HYPDE_40058.
Step 3: N-(L-Arginino)succinate => L-Arginine + Fumarate. N-(L-Arginino)succinate <=> Fumarate + L-Arginine (R01086, EC 4.3.2.1). Catalysed by argininosuccinate lyase: HYPDE_22713.

## Ornithine-ammonia cycle (module M00978, partly present)
Step 1: Ammonia => L-Glutamine. ATP + L-Glutamate + Ammonia <=> ADP + Orthophosphate + L-Glutamine (R00253, EC 6.3.1.2). Catalysed by glutamine synthetase: HYPDE_25078, HYPDE_25863, HYPDE_31523, HYPDE_32903, HYPDE_34038.
Step 2: L-Glutamine => Carbamoyl phosphate. 2 ATP + L-Glutamine + HCO3- + H2O <=> 2 ADP + Orthophosphate + L-Glutamate + Carbamoyl phosphate (R00575, EC 6.3.5.5). Catalysed by carbamoyl-phosphate synthase large subunit: HYPDE_30888; carbamoyl-phosphate synthase small subunit: HYPDE_30913.
Step 3: Carbamoyl phosphate => L-Citrulline. Reaction R01398 (HYPDE_22633), as in step 1 of module M00844.
Step 4: L-Citrulline => N-(L-Arginino)succinate. Reaction R01954 (HYPDE_40058), as in step 2 of module M00844.
Step 5: N-(L-Arginino)succinate => L-Arginine. Reaction R01086 (HYPDE_22713), as in step 3 of module M00844.
Step 6: L-Arginine => CO2 + Ammonia. Reaction R13308.

## Further reactions
- N-Acetyl-L-citrulline => L-Citrulline. N-Acetyl-L-citrulline + H2O <=> Acetate + L-Citrulline (R09107, EC 3.5.1.16). Catalysed by acetylornithine deacetylase: HYPDE_22648.
- L-Glutamate <=> Ammonia. L-Glutamate + NADP+ + H2O <=> 2-Oxoglutarate + Ammonia + NADPH + H+ (R00248, EC 1.4.1.4). Catalysed by glutamate dehydrogenase (NADP+): HYPDE_25208.
- L-Glutamine => Ammonia. L-Glutamine + H2O <=> L-Glutamate + Ammonia (R00256, EC 3.5.1.2, 6.3.5.5). Catalysed by glutaminase: HYPDE_24568; carbamoyl-phosphate synthase large subunit: HYPDE_30888; carbamoyl-phosphate synthase small subunit: HYPDE_30913; phosphoribosylformylglycinamidine synthase subunit PurQ / glutaminase: HYPDE_33513.
- 2-Oxoglutarate => L-Glutamate. L-Aspartate + 2-Oxoglutarate <=> Oxaloacetate + L-Glutamate (R00355, EC 2.6.1.1). Catalysed by aspartate aminotransferase: HYPDE_35948.

## Modules complete in this genome
- Ornithine biosynthesis, glutamate => ornithine (M00028)
- Arginine biosynthesis, ornithine => arginine (M00844)
